One subsystem of ViNE (diCenzo-GC/ViNE_Reconstruction), a genome-scale metabolic model of an organism or community that the file does not name: 12 reactions and 20 genes.

- Leave_PHE[C] => Leave_PROTON[C] + Leave_AMMONIA[C] + Leave_CPD-674[C] in the C. phenylalanine ammonia-lyase, encoded by Leave_MtrunA17Chr1g0199551 or Leave_MtrunA17Chr2g0326921 or Leave_MtrunA17Chr5g0448361 or Leave_MtrunA17Chr7g0264341 or Leave_MtrunA17Chr7g0264351.
- Leave_OXYGEN-MOLECULE[C] + Leave_PROTON[C] + Leave_NADPH[C] + Leave_CPD-674[C] => Leave_WATER[C] + Leave_NADP[C] + Leave_COUMARATE[C] in the C. trans-cinnamate 4-monooxygenase, encoded by Leave_MtrunA17Chr1g0210091.
- Root_PHE[C] => Root_AMMONIA[C] + Root_PROTON[C] + Root_CPD-674[C] in the C. phenylalanine ammonia-lyase, encoded by Root_MtrunA17Chr1g0199551 or Root_MtrunA17Chr2g0326921 or Root_MtrunA17Chr5g0448361 or Root_MtrunA17Chr7g0264341 or Root_MtrunA17Chr7g0264351.
- Root_PROTON[C] + Root_OXYGEN-MOLECULE[C] + Root_NADPH[C] + Root_CPD-674[C] => Root_WATER[C] + Root_NADP[C] + Root_COUMARATE[C] in the C. trans-cinnamate 4-monooxygenase, encoded by Root_MtrunA17Chr1g0210091.
- NoduleI_PHE[C] => NoduleI_PROTON[C] + NoduleI_AMMONIA[C] + NoduleI_CPD-674[C] in the C. phenylalanine ammonia-lyase, encoded by NoduleI_MtrunA17Chr7g0264351.
- NoduleI_PROTON[C] + NoduleI_NADPH[C] + NoduleI_OXYGEN-MOLECULE[C] + NoduleI_CPD-674[C] => NoduleI_WATER[C] + NoduleI_NADP[C] + NoduleI_COUMARATE[C] in the C. trans-cinnamate 4-monooxygenase, encoded by NoduleI_MtrunA17Chr1g0210091.
- NoduleIId_PHE[C] => NoduleIId_PROTON[C] + NoduleIId_AMMONIA[C] + NoduleIId_CPD-674[C] in the C. phenylalanine ammonia-lyase, encoded by NoduleIId_MtrunA17Chr7g0264351.
- NoduleIId_PROTON[C] + NoduleIId_NADPH[C] + NoduleIId_OXYGEN-MOLECULE[C] + NoduleIId_CPD-674[C] => NoduleIId_WATER[C] + NoduleIId_NADP[C] + NoduleIId_COUMARATE[C] in the C. trans-cinnamate 4-monooxygenase, encoded by NoduleIId_MtrunA17Chr1g0210091.
- NoduleIIp_PHE[C] => NoduleIIp_PROTON[C] + NoduleIIp_AMMONIA[C] + NoduleIIp_CPD-674[C] in the C. phenylalanine ammonia-lyase, encoded by NoduleIIp_MtrunA17Chr7g0264351.
- NoduleIIp_PROTON[C] + NoduleIIp_NADPH[C] + NoduleIIp_OXYGEN-MOLECULE[C] + NoduleIIp_CPD-674[C] => NoduleIIp_WATER[C] + NoduleIIp_NADP[C] + NoduleIIp_COUMARATE[C] in the C. trans-cinnamate 4-monooxygenase, encoded by NoduleIIp_MtrunA17Chr1g0210091.
- NoduleIZ_PHE[C] => NoduleIZ_PROTON[C] + NoduleIZ_AMMONIA[C] + NoduleIZ_CPD-674[C] in the C. phenylalanine ammonia-lyase, encoded by NoduleIZ_MtrunA17Chr7g0264351.
- NoduleIZ_PROTON[C] + NoduleIZ_NADPH[C] + NoduleIZ_OXYGEN-MOLECULE[C] + NoduleIZ_CPD-674[C] => NoduleIZ_WATER[C] + NoduleIZ_NADP[C] + NoduleIZ_COUMARATE[C] in the C. trans-cinnamate 4-monooxygenase, encoded by NoduleIZ_MtrunA17Chr1g0210091.

Genes: Leave_MtrunA17Chr1g0199551, Leave_MtrunA17Chr2g0326921, Leave_MtrunA17Chr5g0448361, Leave_MtrunA17Chr7g0264341, Leave_MtrunA17Chr7g0264351, Leave_MtrunA17Chr1g0210091, Root_MtrunA17Chr1g0199551, Root_MtrunA17Chr2g0326921, Root_MtrunA17Chr5g0448361, Root_MtrunA17Chr7g0264341, Root_MtrunA17Chr7g0264351, Root_MtrunA17Chr1g0210091, NoduleI_MtrunA17Chr7g0264351, NoduleI_MtrunA17Chr1g0210091, NoduleIId_MtrunA17Chr7g0264351, NoduleIId_MtrunA17Chr1g0210091, NoduleIIp_MtrunA17Chr7g0264351, NoduleIIp_MtrunA17Chr1g0210091, NoduleIZ_MtrunA17Chr7g0264351, NoduleIZ_MtrunA17Chr1g0210091

Subsystem: phenylpropanoid biosynthesis, initial reactions